FOLATE-SYN-GS1 in an organism or community that the file does not name
Subsystem of SRR22360822_bin.23 (ParkinsonLab/Chicken_microbiome), a genome-scale metabolic model of an organism or community that the file does not name. It holds 7 reactions and 2 genes.

reaction | equation | compartment | EC | gene rule | PMID
Glycerone phosphate phosphohydrolase (alkaline optimum) | H2O + Glycerone-phosphate -> Phosphate + Glycerone | cytosol | 3.1.3.2 | k141_22697_1122_2489 | -
10-Formyltetrahydrofolate:L-glutamate ligase (ADP-forming) | ATP + L-Glutamate + 10-Formyltetrahydrofolate -> Phosphate + H+ + ADP + 10-Formyl-THF-L-glutamate | cytosol | 6.3.2.12 | k141_163077_1376_129 | -
thiamin monophosphate phosphohydrolase | H2O + Thiamine phosphate -> Phosphate + Thiamin | cytosol | 3.1.3.2 | k141_22697_1122_2489 | -
7,8-dihydropteroate:L-glutamate ligase (ADP-forming) | ATP + L-Glutamate + Dihydropteroate -> Phosphate + H+ + ADP + Dihydrofolate | cytosol | 6.3.2.12 | k141_163077_1376_129 | -
4-Nitrophenyl phosphate phosphohydrolase | H2O + 4-Nitrophenyl phosphate -> Phosphate + PNP | cytosol | 3.1.3.2 | k141_22697_1122_2489 | -
2-Amino-4-hydroxy-6-(erythro-1,2,3-trihydroxypropyl) dihydropteridine triphosphate phosphohydrolase (alkaline optimum) | 3 H2O + 7,8-Dihydroneopterin 3'-triphosphate -> 3 Phosphate + 2 H+ + Dihydroneopterin | cytosol | 3.1.3.2, 3.1.3.1 | k141_22697_1122_2489 | -
alkaline phosphatase | H2O + ethylphosphate -> Phosphate + Ethanol | cytosol | 3.1.3.2, 3.1.3.1 | k141_22697_1122_2489 | -